Organism: Rattus norvegicus
Category: Metabolite Pathway / Metabolic

Summary
A triglyceride (TG, triacylglycerol, TAG, or triacylglyceride) is an ester derived from glycerol and three fatty acids. Triglycerides are the main constituents of body fat in humans and other animals, as well as vegetable fat. They are also present in the blood to enable the bidirectional transference of adipose fat and blood glucose from the liver, and are a major component of human skin oils (Wikipedia). De novo biosynthesis of triglycerides is also known as the phosphatidic acid pathway, and it is mainly associated with the liver and adipose tissue. All membrane-localized enzymes are coloured dark green in the image. First, dihydroxyacetone phosphate (or glycerone phosphate) from glycolysis is used by the cytosolic enzyme glycerol-3-phosphate dehydrogenase [NAD(+)] to synthesize sn-glycerol 3-phosphate. Second, the mitochondrial outer membrane enzyme glycerol-3-phosphate acyltransferase esterifies an acyl-group to the sn-1 position of sn-glycerol 3-phosphate to form 1-acyl-sn-glycerol 3-phosphate (lysophosphatidic acid or LPA). The next three steps are localized to the endoplasmic reticulum membrane. The enzyme 1-acyl-sn-glycerol-3-phosphate acyltransferase converts LPA into phosphatidic acid (1,2-diacyl-sn-glycerol 3-phosphate) by esterifying an acyl-group to the sn-2 position of the glycerol backbone. Next, magnesium-dependent phosphatidate phosphatase catalyzes the conversion of phosphatidic acid into diacylglycerol. Last, the enzyme diacylglycerol O-acyltransferase synthesizes triacylglycerol from diacylglycerol and a fatty acyl-CoA.

Steps
1. NADH + Dihydroxyacetone phosphate + Hydrogen Ion => NAD + Glycerol 3-phosphate; enzyme: Glycerol-3-phosphate dehydrogenase [NAD(+)], cytoplasmic (Gpd1l)
2. Isoheneicosanoyl-CoA + Glycerol 3-phosphate => Coenzyme A + LPA(i-21:0/0:0); enzyme: Glycerol-3-phosphate acyltransferase 2, mitochondrial (Gpat2)
3. Transport: LPA(i-21:0/0:0) [Mitochondrial Outer Membrane] => LPA(i-21:0/0:0) [Endoplasmic Reticulum Membrane]
4. LPA(i-21:0/0:0) + Lauroyl-CoA => Coenzyme A + PA(i-21:0/12:0); enzyme: 1-acylglycerol-3-phosphate O-acyltransferase 1
5. Water + PA(i-21:0/12:0) => DG(i-21:0/12:0/0:0) + Phosphate; enzyme: Lipin 2
6. DG(i-21:0/12:0/0:0) + Palmityl-CoA => Coenzyme A + TG(i-21:0/12:0/16:0); enzyme: Diacylglycerol O-acyltransferase (Dgat1)

Linked pathways
Glycolysis via Dihydroxyacetone phosphate

Proteins
Glycerol-3-phosphate dehydrogenase [NAD(+)] (Gpd1l, D3ZAP9); Glycerol-3-phosphate acyltransferase 2, mitochondrial (Gpat2, D3ZI76); 1-acylglycerol-3-phosphate O-acyltransferase 1; Lipin 2; Diacylglycerol O-acyltransferase 1 (Dgat1, Q9ERM3)

Metabolites
Coenzyme A; DG(i-21:0/12:0/0:0); Dihydroxyacetone phosphate; Glycerol 3-phosphate; Hydrogen Ion; Isoheneicosanoyl-CoA; LPA(i-21:0/0:0); Lauroyl-CoA; NAD; NADH; PA(i-21:0/12:0); Palmityl-CoA; Phosphate; TG(i-21:0/12:0/16:0); Water

References
PMID 15057822, PMID 22673903

Pathway: De Novo Triacylglycerol Biosynthesis TG(i-21:0/12:0/16:0) (SMP0107573, PW108614)